Cyanoamino acid metabolism in Helicobacter pylori (strain B8)
Subsystem of Path2Models BMID000000141404, a genome-scale metabolic model of Helicobacter pylori (strain B8). It holds 6 reactions and 7 genes.
The model assigns no subsystems; reactions are grouped by the KEGG pathway of their KEGG reaction, so a group may be only a fragment of its pathway. Arrows are two-way because the pipeline did not curate directions.

1. 5,10-Methylenetetrahydrofolate:glycine hydroxymethyltransferase, EC 2.1.2.1
   (6R)-5,10-methylenetetrahydrofolate + H2O + glycine ⇌ L-serine + (6S)-5,6,7,8-tetrahydrofolate  (intracellular)
   Genes: HPB8_1383 or MetaCyc_GJAE_1407_MONOMER

2. (5-Glutamyl)-peptide:amino-acid 5-glutamyltransferase, EC 2.3.2.2
   H2O + gamma-Glutamyl-beta-cyanoalanine ⇌ H(+) + 3-cyano-L-alaninate + L-glutamate  (intracellular)
   Genes: HPB8_384

3. gamma-Glutamyl-beta-aminopropiononitrile amidohydrolase, EC 2.3.2.2
   H2O + gamma-glutamyl-beta-aminopropiononitrile ⇌ β-aminopropionitrile + L-glutamate  (intracellular)
   Genes: HPB8_384

4. Formamide amidohydrolase, EC 3.5.1.49
   formamide + H2O ⇌ NH4(+) + formate  (intracellular)
   Genes: HPB8_246 or MetaCyc_GJAE_244_MONOMER

5. L-Asparagine amidohydrolase, EC 3.5.1.1, 3.5.1.38, 3.5.5.4
   NH4(+) + L-aspartate(1-) ⇌ L-asparagine zwitterion + H2O  (intracellular)
   Genes: HPB8_928 or MetaCyc_GJAE_949_MONOMER

6. L-aspartate:ammonia ligase (AMP-forming), EC 6.3.1.1, 6.3.5.4
   H(+) + diphosphate(3-) + AMP + L-asparagine zwitterion ⇌ NH4(+) + ATP + L-aspartate(1-)  (intracellular)
   Genes: HPB8_928